One subsystem of AGORA2 Escherichia coli MP021017 9, a genome-scale metabolic model of Escherichia coli MP021017 9, version 2.01: 8 reactions and 21 genes.

reaction | equation | compartment | EC | gene rule | PMID
N-acetylglutamate synthase | Acetyl-CoA + L-glutamate → N-acetyl-L-glutamate(2-) + CoA + H+ | cytosol | 2.3.1.1 | 1116063.3.3177_1.peg | -
Acetylornithine deacetylase, reversible | N(2)-acetyl-L-ornithine + H2O ⇌ Acetate + Ornithine | cytosol | 3.5.1.14, 3.5.1.16 | 1116063.3.1371.peg or 1116063.3.1931_10.peg or 1116063.3.3001_14.peg or 1116063.3.3002_14.peg or 1116063.3.3787_8.peg | -
Glycine Amidinotransferase, Cytosolic | L-arginine + Glycine ⇌ guanidinoacetic acid + Ornithine | cytosol | 2.1.4.1 | WP_001410759.1 or ECMP0210179_RS22215 or ECMP0210179_RS13580 or ECMP0210179_RS00550 or WP_000130189.1 or ECMP0210179_RS04240 | -
ornithine carbamoyltransferase | Carbamoyl phosphate + Ornithine ⇌ L-citrulline + H+ + phosphate | cytosol | 2.1.3.3 | 1116063.3.4825_21.peg | -
Ornithine Decarboxylase | H+ + Ornithine → CO2 + Putrescine | cytosol | 4.1.1.17 | (WP_001685472.1 or ECMP0210179_RS16775 or ECMP0210179_RS03565) or (WP_001411004.1 or ECMP0210179_RS16075) | -
Spermidine Synthase | S-Adenosylmethioninamine + Putrescine → 5-Methylthioadenosine + H+ + Spermidine | cytosol | 2.5.1.16 | ECMP0210179_RS01125 or WP_000818415.1 | -
N-acetyl-g-glutamyl-phosphate reductase | 2-acetamido-5-oxopentanoate + NADP+ + phosphate ⇌ N-acetyl-L-gamma-glutamyl phosphate(3-) + H+ + NADPH | cytosol | 1.2.1.38 | 1116063.3.4465.peg | -
L-Glutamate 5-Semialdehyde Dehydratase (Spontaneous) | L-Glutamate 5-semialdehyde → 1-Pyrroline-5-carboxylate + H2O + H+ | cytosol | - | - | -

Genes: 1116063.3.3177_1.peg, 1116063.3.1371.peg, 1116063.3.1931_10.peg, 1116063.3.3001_14.peg, 1116063.3.3002_14.peg, 1116063.3.3787_8.peg, 1116063.3.4465.peg, WP_001410759.1, ECMP0210179_RS22215, ECMP0210179_RS13580, ECMP0210179_RS00550, WP_000130189.1, ECMP0210179_RS04240, 1116063.3.4825_21.peg, WP_001685472.1, ECMP0210179_RS16775, ECMP0210179_RS03565, WP_001411004.1, ECMP0210179_RS16075, ECMP0210179_RS01125, WP_000818415.1

Subsystem: Urea cycle